Organism: Saccharomyces cerevisiae S288C
Source: YMDB

Reactions of these enzymes among the pathway's metabolites:
1. PA(10:0/16:0) + Hydrogen Ion + Cytidine triphosphate => Pyrophosphate + CDP-DG(10:0/16:0); enzyme: Phosphatidate cytidylyltransferase (CDS1), Phosphatidate cytidylyltransferase, mitochondrial (TAM41)
2. CDP-DG(10:0/16:0) + Glycerol 3-phosphate => PGP(16:0/16:0) + Hydrogen Ion + Cytidine monophosphate; enzyme: CDP-diacylglycerol--glycerol-3-phosphate 3-phosphatidyltransferase (PGS1)
3. PGP(16:0/16:0) + water => phosphate + PG(16:0/16:0); enzyme: Phosphatidylglycerophosphatase GEP4, mitochondrial (GEP4)
4. PG(16:0/16:0) + CDP-DG(16:0/18:1(9Z)) => Cytidine monophosphate + Hydrogen Ion + CL(10:0/16:0/16:0/18:1(9Z)); enzyme: Cardiolipin synthase (CRD1)
5. CL(10:0/16:0/16:0/18:1(9Z)) => 1-MLCL(0:0/10:0/16:0/16:0); enzyme: Cld1p (N1P9W4)
6. 2-MLCL(10:0/16:0/16:0/0:0) => CL(10:0/16:0/16:0/18:1(9Z)); enzyme: Taz1p (N1NWI7)

Proteins:
Probable 1-acyl-sn-glycerol-3-phosphate acyltransferase (SLC1, YDL052C, P33333); Glycerol-3-phosphate O-acyltransferase 1 (GPT1, YBL011W, P32784); Glycerol-3-phosphate O-acyltransferase 2 (GPT2, YKR067W, P36148); Lysophospholipid acyltransferase (ALE1, YOR175C, Q08548); CDP-diacylglycerol--glycerol-3-phosphate 3-phosphatidyltransferase (PGS1, YCL004W, P25578); Phosphatidate cytidylyltransferase (CDS1, YBR029C, P38221); Cardiolipin synthase (CRD1, YDL142C, Q07560); Lipase 5 (TGL5, YOR081C, Q12043); Lipase 4 (TGL4, YKR089C, P36165); Phosphatidylglycerophosphatase GEP4, mitochondrial (GEP4, YHR100C, P38812); Taz1p (N1NWI7); Cld1p (N1P9W4); Mitochondrial distribution and morphology protein 35 (MDM35, YKL053C-A, O60200); Mitochondrial distribution and morphology protein 10 (MDM10, YAL010C, P18409); Maintenance of mitochondrial morphology protein 1 (MMM1, YLL006W, P41800); Mitochondrial distribution and morphology protein 34 (MDM34, YGL219C, P53083); Phosphatidate cytidylyltransferase, mitochondrial (TAM41, YGR046W, P53230); Protein UPS1, mitochondrial (UPS1, YLR193C, Q05776); Lysophosphatidic acid:oleoyl-CoA acyltransferase 1 (LOA1, YPR139C, Q06508); Mitochondrial distribution and morphology protein 12 (MDM12, YOL009C, Q92328)

Metabolites:
Coenzyme A; Glycerol 3-phosphate; Pyrophosphate; LPA(16:0/0:0); Cytidine triphosphate; Palmityl-CoA; Dihydroxyacetone phosphate; Cytidine monophosphate; NADPH; NADP; hexadec-2-enoyl-CoA; palmitoyl-CoA; hydron; water; phosphate; PA(16:0/16:1(9Z)); CL(10:0/16:0/16:0/18:1(9Z)); 1-MLCL(0:0/10:0/16:0/16:0); 2-MLCL(10:0/16:0/16:0/0:0); CDP-DG(10:0/16:0); CDP-DG(16:0/18:1(9Z)); PA(10:0/16:0); PGP(16:0/16:0); PG(16:0/16:0); Glycerone phosphate

Pathway: Cardiolipin Biosynthesis CL(10:0/16:0/16:0/18:1(9Z)) (PW005166)